Histidine metabolism in Pseudoxanthomonas suwonensis (strain 11-1)
Subsystem of Path2Models BMID000000141659, a genome-scale metabolic model of Pseudoxanthomonas suwonensis (strain 11-1). It holds 15 reactions and 14 genes.
The model assigns no subsystems; reactions are grouped by the KEGG pathway of their KEGG reaction, so a group may be only a fragment of its pathway. Arrows are two-way because the pipeline did not curate directions.

reaction | equation | compartment | EC | gene rule | PMID
MNXR31971_i: N-Formyl-L-glutamate amidohydrolase | formate + L-glutamate <=> N-formyl-L-glutamate(2-) + H2O | intracellular | 3.5.1.68 | Psesu_2209 | -
MNXR55662_i: 4-imidazolone-5-propanoate amidohydrolase | H(+) + H2O + 4-Imidazolone-5-propanoate <=> H(+) + N-formimidoyl-L-glutamate(1-) | intracellular | 3.5.2.7 | Psesu_2247 | -
MNXR56038_i: 4,5-Dihydro-4-oxo-5-imidazolepropanoate hydro-lyase | H(+) + 4-Imidazolone-5-propanoate <=> H(+) + H2O + trans-urocanate | intracellular | 4.2.1.49 | Psesu_1929 | -
MNXR2963_i: L-histidine ammonia-lyase (urocanate-forming) | NH4(+) + trans-urocanate <=> L-histidine zwitterion | intracellular | 4.3.1.3 | Psesu_1822 | -
MNXR59227_i: L-histidinal:NAD+ oxidoreductase | H2O + L-histidinal + NAD(+) <=> 2 H(+) + NADH(2-) + L-histidine zwitterion | intracellular | 1.1.1.23 | Psesu_1819 | -
MNXR3098_i: Imidazole acetaldehyde:NAD+ oxidoreductase | 2 H(+) + NADH(2-) + imidazole-4-acetate <=> imidazole-4-acetaldehyde + H2O + NAD(+) | intracellular | 1.2.1.3 | Psesu_1242 | -
MNXR58251_i: L-Histidinol:NAD+ oxidoreductase | H(+) + NADH(2-) + L-histidinal <=> L-histidinol(1+) + NAD(+) | intracellular | 1.1.1.23 | Psesu_1819 | -
MNXR2969_i: L-Histidinol-phosphate phosphohydrolase | L-histidinol(1+) + phosphate <=> L-histidinol phosphate(1-) + H2O | intracellular | 3.1.3.15 | Psesu_1817 | -
MNXR31722_i: 5-Amino-2-oxopentanoate:2-oxoglutarate aminotransferase | 3-(imidazol-4-yl)-2-oxopropyl phosphate(2-) + L-glutamate <=> L-histidinol phosphate(1-) + 2-oxoglutarate | intracellular | 2.6.1.9 | Psesu_1735 or Psesu_1818 | -
MNXR55088_i: 1-(5-phospho-D-ribosyl)-ATP:diphosphate phospho-alpha-D-ribosyl-transferase | ATP + 5-phosphoribosyl diphosphate <=> diphosphate(3-) + 1-(5-phospho-D-ribosyl)-ATP | intracellular | 2.4.2.17 | Psesu_1820 | -
MNXR4426_i: Phosphoribosyl-ATP pyrophosphohydrolase | H(+) + diphosphate(3-) + 1-(5-phosphoribosyl)-5'-AMP <=> 1-(5-phospho-D-ribosyl)-ATP + H2O | intracellular | 3.6.1.31 | Psesu_1813 | -
MNXR3090_i: D-erythro-1-(Imidazol-4-yl)glycerol 3-phosphate hydro-lyase | 3-(imidazol-4-yl)-2-oxopropyl phosphate(2-) + H2O <=> D-erythro-1-(imidazol-4-yl)glycerol 3-phosphate(2-) | intracellular | 4.2.1.19 | Psesu_1817 | -
MNXR31741_i: R04558 | H(+) + D-erythro-1-(imidazol-4-yl)glycerol 3-phosphate(2-) + 5-amino-1-(5-phospho-D-ribosyl)imidazole-4-carboxamide(2-) + L-glutamate <=> 5-[(5-phospho-1-deoxy-D-ribulos-1-ylimino)methylamino]-1-(5-phospho-D-ribosyl)imidazole-4-carboxamide + L-glutamine zwitterion | intracellular | 2.4.2.-, 4.1.3.- | Psesu_1814 or Psesu_1816 | -
MNXR4439_i: N-(5'-Phospho-D-ribosylformimino)-5-amino-1- (5''-phospho-D-ribosyl)-4-imidazolecarboxamide ketol-isomerase | 1-(5-phospho-D-ribosyl)-5-[(5-phospho-D-ribosylamino)methylideneamino]imidazole-4-carboxamide(4-) <=> 5-[(5-phospho-1-deoxy-D-ribulos-1-ylimino)methylamino]-1-(5-phospho-D-ribosyl)imidazole-4-carboxamide | intracellular | 5.3.1.16 | Psesu_1815 | -
MNXR4424_i: 1-(5-phospho-D-ribosyl)-AMP 1,6-hydrolase | 1-(5-phospho-D-ribosyl)-5-[(5-phospho-D-ribosylamino)methylideneamino]imidazole-4-carboxamide(4-) <=> 1-(5-phosphoribosyl)-5'-AMP + H2O | intracellular | 3.5.4.19 | Psesu_1813 | -

Genes: Psesu_2209, Psesu_2247, Psesu_1929, Psesu_1822, Psesu_1242, Psesu_1820, Psesu_1819, Psesu_1817, Psesu_1735, Psesu_1818, Psesu_1815, Psesu_1813, Psesu_1814, Psesu_1816